469610.0 (lanl/friendlyNets): Glyoxylate and dicarboxylate metabolism
Organism: Burkholderiales bacterium 1_1_47
4 reactions and 10 genes.
The model file names no subsystems; reactions are grouped by the subsystem or pathway that their identifiers have in BiGG, VMH, KEGG or MetaCyc, so a group may be only a fragment of its pathway.

1. (R)-Glycerate:NAD+ oxidoreductase (rxn01280_c0), EC 1.1.1.60
   Glycerate + NAD <=> Tartronate semialdehyde + NADH + H+  (cytosol)
   Genes: EFL83721.1

2. (R)-Glycerate:NADP+ oxidoreductase (rxn01281_c0), EC 1.1.1.60
   NADP + Glycerate <=> NADPH + H+ + Tartronate semialdehyde  (cytosol)
   Genes: EFL83721.1

3. Formate:NAD+ oxidoreductase (rxn00371_c0), EC 1.17.1.9, 1.2.1.2
   NAD + Formate => NADH + CO2  (cytosol)
   Genes: EFL84179.1 or EFL81913.1 or EFL82862.1 or EFL84061.1 or EFL81914.1 or EFL82861.1

4. 2-Phosphoglycolate phosphohydrolase (rxn00980_c0), EC 3.1.3.18
   2-Phosphoglycolate + H2O => Glycolate + Phosphate  (cytosol)
   Genes: EFL83394.1 or EFL83394.1 or EFL82422.1 or EFL83555.1